One subsystem of Pichia pastoris (Schwebus/DTU_Biobuilders_2021), a genome-scale metabolic model of Komagataella pastoris: 50 reactions and 41 genes.

1. L-Tyrosine:tRNA(Tyr) ligase (AMP-forming)
   ATP_C10H16N5O13P3 + L-Tyrosine_C9H11NO3 + tRNA(Tyr)_C15H21N5O10PR(C5H8O6PR)n → Diphosphate_P2H4O7 + AMP_C10H14N5O7P + L-Tyrosyl-tRNA(Tyr)_C24H30N6O12PR(C5H8O6PR)n  (mitochondrion)
   Genes: PAS_chr3_1110

2. L-Tyrosine:tRNA(Tyr) ligase (AMP-forming)
   ATP_C10H16N5O13P3 + L-Tyrosine_C9H11NO3 + tRNA(Tyr)_C15H21N5O10PR(C5H8O6PR)n → Diphosphate_P2H4O7 + AMP_C10H14N5O7P + L-Tyrosyl-tRNA(Tyr)_C24H30N6O12PR(C5H8O6PR)n  (cytosol)
   Genes: PAS_chr4_0522

3. L-Methionine:tRNAMet ligase (AMP-forming)
   ATP_C10H16N5O13P3 + L-Methionine_C5H11NO2S + tRNA(Met)_C15H21N5O10PR(C5H8O6PR)n → Diphosphate_P2H4O7 + AMP_C10H14N5O7P + L-Methionyl-tRNA_C20H30N6O11PSR(C5H8O6PR)n  (mitochondrion)
   Genes: PAS_chr2-1_0396

4. 10-Formyltetrahydrofolate:L-methionyl-tRNA N-formyltransferase
   10-Formyltetrahydrofolate_C20H23N7O7 + L-Methionyl-tRNA_C20H30N6O11PSR(C5H8O6PR)n → Tetrahydrofolate_C19H23N7O6 + N-Formylmethionyl-tRNA_C21H30N6O12PSR(C5H8O6PR)n  (mitochondrion)
   Genes: PAS_chr1-1_0212

5. L-Methionine:tRNAMet ligase (AMP-forming)
   ATP_C10H16N5O13P3 + L-Methionine_C5H11NO2S + tRNA(Met)_C15H21N5O10PR(C5H8O6PR)n → Diphosphate_P2H4O7 + AMP_C10H14N5O7P + L-Methionyl-tRNA_C20H30N6O11PSR(C5H8O6PR)n  (cytosol)
   Genes: PAS_chr2-1_0346

6. L-Serine:tRNA(Ser) ligase (AMP-forming)
   ATP_C10H16N5O13P3 + L-Serine_C3H7NO3 + tRNA(Ser)_C10H17O10PR2(C5H8O6PR)n → Diphosphate_P2H4O7 + AMP_C10H14N5O7P + L-Seryl-tRNA(Ser)_C13H22NO12PR2(C5H8O6PR)n  (mitochondrion)
   Genes: PAS_chr1-4_0104

7. L-Serine:tRNA(Ser) ligase (AMP-forming)
   ATP_C10H16N5O13P3 + L-Serine_C3H7NO3 + tRNA(Ser)_C10H17O10PR2(C5H8O6PR)n → Diphosphate_P2H4O7 + AMP_C10H14N5O7P + L-Seryl-tRNA(Ser)_C13H22NO12PR2(C5H8O6PR)n  (cytosol)
   Genes: PAS_chr1-4_0463

8. L-serine:tRNASec ligase (AMP-forming)
   ATP_C10H16N5O13P3 + L-Serine_C3H7NO3 + tRNA(Sec)_C10H17O10PR2(C5H8O6PR)n → Diphosphate_P2H4O7 + AMP_C10H14N5O7P + L-Seryl-tRNA(Sec)_C13H22NO12PR2(C5H8O6PR)n  (mitochondrion)
   Genes: PAS_chr1-4_0104

9. L-serine:tRNASec ligase (AMP-forming)
   ATP_C10H16N5O13P3 + L-Serine_C3H7NO3 + tRNA(Sec)_C10H17O10PR2(C5H8O6PR)n → Diphosphate_P2H4O7 + AMP_C10H14N5O7P + L-Seryl-tRNA(Sec)_C13H22NO12PR2(C5H8O6PR)n  (cytosol)
   Genes: PAS_chr1-4_0463

10. L-Aspartate:tRNA(Asp) ligase (AMP-forming)
   ATP_C10H16N5O13P3 + L-Aspartate_C4H7NO4 + tRNA(Asp)_C10H17O10PR2(C5H8O6PR)n → Diphosphate_P2H4O7 + AMP_C10H14N5O7P + L-Aspartyl-tRNA(Asp)_C14H22NO13PR2(C5H8O6PR)n  (cytosol)
   Genes: PAS_chr1-4_0095

11. L-Aspartate:tRNA(Asp) ligase (AMP-forming)
   ATP_C10H16N5O13P3 + L-Aspartate_C4H7NO4 + tRNA(Asp)_C10H17O10PR2(C5H8O6PR)n → Diphosphate_P2H4O7 + AMP_C10H14N5O7P + L-Aspartyl-tRNA(Asp)_C14H22NO13PR2(C5H8O6PR)n  (mitochondrion)
   Genes: PAS_chr4_0101

12. Glycine:tRNA(Gly) ligase (AMP-forming)
   ATP_C10H16N5O13P3 + Glycine_C2H5NO2 + tRNA(Gly)_C10H17O10PR2(C5H8O6PR)n → Diphosphate_P2H4O7 + AMP_C10H14N5O7P + Glycyl-tRNA(Gly)_C12H20NO11PR2(C5H8O6PR)n  (cytosol)
   Genes: PAS_chr3_0376

13. Glycine:tRNA(Gly) ligase (AMP-forming)
   ATP_C10H16N5O13P3 + Glycine_C2H5NO2 + tRNA(Gly)_C10H17O10PR2(C5H8O6PR)n → Diphosphate_P2H4O7 + AMP_C10H14N5O7P + Glycyl-tRNA(Gly)_C12H20NO11PR2(C5H8O6PR)n  (mitochondrion)
   Genes: PAS_chr3_0376

14. L-Proline:tRNA(Pro) ligase (AMP-forming)
   ATP_C10H16N5O13P3 + L-Proline_C5H9NO2 + tRNA(Pro)_C10H17O10PR2(C5H8O6PR)n → Diphosphate_P2H4O7 + AMP_C10H14N5O7P + L-Prolyl-tRNA(Pro)_C15H24NO11PR2(C5H8O6PR)n  (cytosol)
   Genes: PAS_chr2-2_0209

15. L-Proline:tRNA(Pro) ligase (AMP-forming)
   ATP_C10H16N5O13P3 + L-Proline_C5H9NO2 + tRNA(Pro)_C10H17O10PR2(C5H8O6PR)n → Diphosphate_P2H4O7 + AMP_C10H14N5O7P + L-Prolyl-tRNA(Pro)_C15H24NO11PR2(C5H8O6PR)n  (mitochondrion)
   Genes: PAS_chr1-1_0391

16. L-Cysteine:tRNA(Cys) ligase (AMP-forming)
   ATP_C10H16N5O13P3 + L-Cysteine_C3H7NO2S + tRNA(Cys)_C15H21N5O10PR(C5H8O6PR)n → Diphosphate_P2H4O7 + AMP_C10H14N5O7P + L-Cysteinyl-tRNA(Cys)_C18H26N6O11PSR(C5H8O6PR)n  (cytosol)
   Genes: PAS_chr1-4_0514

17. L-Cysteine:tRNA(Cys) ligase (AMP-forming)
   ATP_C10H16N5O13P3 + L-Cysteine_C3H7NO2S + tRNA(Cys)_C15H21N5O10PR(C5H8O6PR)n → Diphosphate_P2H4O7 + AMP_C10H14N5O7P + L-Cysteinyl-tRNA(Cys)_C18H26N6O11PSR(C5H8O6PR)n  (mitochondrion)

18. L-Glutamine:tRNA(Gln) ligase (AMP-forming)
   ATP_C10H16N5O13P3 + L-Glutamine_C5H10N2O3 + tRNA(Gln)_C15H21N5O10PR(C5H8O6PR)n → Diphosphate_P2H4O7 + AMP_C10H14N5O7P + Glutaminyl-tRNA_C20H29N7O12PR(C5H8O6PR)n  (cytosol)
   Genes: PAS_chr3_0285

19. L-Glutamine:tRNA(Gln) ligase (AMP-forming)
   ATP_C10H16N5O13P3 + L-Glutamine_C5H10N2O3 + tRNA(Gln)_C15H21N5O10PR(C5H8O6PR)n → Diphosphate_P2H4O7 + AMP_C10H14N5O7P + Glutaminyl-tRNA_C20H29N7O12PR(C5H8O6PR)n  (mitochondrion)

20. L-Arginine:tRNA(Arg) ligase (AMP-forming)
   ATP_C10H16N5O13P3 + L-Arginine_C6H14N4O2 + tRNA(Arg)_C15H21N5O10PR(C5H8O6PR)n → Diphosphate_P2H4O7 + AMP_C10H14N5O7P + L-Arginyl-tRNA(Arg)_C21H33N9O11PR(C5H8O6PR)n  (mitochondrion)

21. L-Tryptophan -tRNA(Trp) ligase (AMP-forming)
   ATP_C10H16N5O13P3 + L-Tryptophan_C11H12N2O2 + tRNA(Trp)_C15H21N5O10PR(C5H8O6PR)n → Diphosphate_P2H4O7 + AMP_C10H14N5O7P + L-Tryptophanyl-tRNA(Trp)_C26H31N7O11PR(C5H8O6PR)n  (mitochondrion)
   Genes: PAS_chr2-2_0245

22. L-Tryptophan -tRNA(Trp) ligase (AMP-forming)
   ATP_C10H16N5O13P3 + L-Tryptophan_C11H12N2O2 + tRNA(Trp)_C15H21N5O10PR(C5H8O6PR)n → Diphosphate_P2H4O7 + AMP_C10H14N5O7P + L-Tryptophanyl-tRNA(Trp)_C26H31N7O11PR(C5H8O6PR)n  (cytosol)
   Genes: PAS_chr3_0165

23. L-Phenylalanine:tRNA(Ala) ligase (AMP-forming)
   ATP_C10H16N5O13P3 + L-Phenylalanine_C9H11NO2 + tRNA(Phe)_C10H17O10PR2(C5H8O6PR)n → Diphosphate_P2H4O7 + AMP_C10H14N5O7P + L-Phenylalanyl-tRNA(Phe)_C19H26NO11PR2(C5H8O6PR)n  (cytosol)
   Genes: PAS_chr3_0144 and PAS_chr4_0276

24. L-Phenylalanine:tRNA(Ala) ligase (AMP-forming)
   ATP_C10H16N5O13P3 + L-Phenylalanine_C9H11NO2 + tRNA(Phe)_C10H17O10PR2(C5H8O6PR)n → Diphosphate_P2H4O7 + AMP_C10H14N5O7P + L-Phenylalanyl-tRNA(Phe)_C19H26NO11PR2(C5H8O6PR)n  (mitochondrion)
   Genes: PAS_chr1-4_0558

25. L-Histidine:tRNA(His) ligase (AMP-forming)
   ATP_C10H16N5O13P3 + L-Histidine_C6H9N3O2 + tRNA(His)_C10H17O10PR2(C5H8O6PR)n → Diphosphate_P2H4O7 + AMP_C10H14N5O7P + L-Histidyl-tRNA(His)_C16H24N3O11PR2(C5H8O6PR)n  (cytosol)
   Genes: PAS_chr1-3_0244

26. L-Histidine:tRNA(His) ligase (AMP-forming)
   ATP_C10H16N5O13P3 + L-Histidine_C6H9N3O2 + tRNA(His)_C10H17O10PR2(C5H8O6PR)n → Diphosphate_P2H4O7 + AMP_C10H14N5O7P + L-Histidyl-tRNA(His)_C16H24N3O11PR2(C5H8O6PR)n  (mitochondrion)
   Genes: PAS_chr1-3_0244

27. L-Asparagine:tRNA(Asn) ligase (AMP-forming)
   ATP_C10H16N5O13P3 + L-Asparagine_C4H8N2O3 + tRNA(Asn)_C10H17O10PR2(C5H8O6PR)n → Diphosphate_P2H4O7 + AMP_C10H14N5O7P + L-Asparaginyl-tRNA(Asn)_C14H23N2O12PR2(C5H8O6PR)n  (mitochondrion)
   Genes: PAS_chr1-1_0392

28. L-Asparagine:tRNA(Asn) ligase (AMP-forming)
   ATP_C10H16N5O13P3 + L-Asparagine_C4H8N2O3 + tRNA(Asn)_C10H17O10PR2(C5H8O6PR)n → Diphosphate_P2H4O7 + AMP_C10H14N5O7P + L-Asparaginyl-tRNA(Asn)_C14H23N2O12PR2(C5H8O6PR)n  (cytosol)
   Genes: PAS_chr1-1_0390

29. L-Threonine:tRNA(Thr) ligase (AMP-forming)
   ATP_C10H16N5O13P3 + L-Threonine_C4H9NO3 + tRNA(Thr)_C10H17O10PR2(C5H8O6PR)n → Diphosphate_P2H4O7 + AMP_C10H14N5O7P + L-Threonyl-tRNA(Thr)_C14H24NO12PR2(C5H8O6PR)n  (mitochondrion)
   Genes: PAS_chr2-1_0673

30. L-Threonine:tRNA(Thr) ligase (AMP-forming)
   ATP_C10H16N5O13P3 + L-Threonine_C4H9NO3 + tRNA(Thr)_C10H17O10PR2(C5H8O6PR)n → Diphosphate_P2H4O7 + AMP_C10H14N5O7P + L-Threonyl-tRNA(Thr)_C14H24NO12PR2(C5H8O6PR)n  (cytosol)
   Genes: PAS_chr2-2_0238

31. L-Leucine:tRNA(Leu) ligase (AMP-forming)
   ATP_C10H16N5O13P3 + L-Leucine_C6H13NO2 + tRNA(Leu)_C15H21N5O10PR(C5H8O6PR)n → Diphosphate_P2H4O7 + AMP_C10H14N5O7P + L-Leucyl-tRNA_C21H32N6O11PR(C5H8O6PR)n  (mitochondrion)
   Genes: PAS_chr1-4_0534

32. L-Leucine:tRNA(Leu) ligase (AMP-forming)
   ATP_C10H16N5O13P3 + L-Leucine_C6H13NO2 + tRNA(Leu)_C15H21N5O10PR(C5H8O6PR)n → Diphosphate_P2H4O7 + AMP_C10H14N5O7P + L-Leucyl-tRNA_C21H32N6O11PR(C5H8O6PR)n  (cytosol)
   Genes: PAS_chr4_0393

33. L-Isoleucine:tRNA(Ile) ligase (AMP-forming)
   ATP_C10H16N5O13P3 + L-Isoleucine_C6H13NO2 + tRNA(Ile)_C15H21N5O10PR(C5H8O6PR)n → Diphosphate_P2H4O7 + AMP_C10H14N5O7P + L-Isoleucyl-tRNA(Ile)_C21H32N6O11PR(C5H8O6PR)n  (mitochondrion)
   Genes: PAS_chr2-1_0123

34. L-Isoleucine:tRNA(Ile) ligase (AMP-forming)
   ATP_C10H16N5O13P3 + L-Isoleucine_C6H13NO2 + tRNA(Ile)_C15H21N5O10PR(C5H8O6PR)n → Diphosphate_P2H4O7 + AMP_C10H14N5O7P + L-Isoleucyl-tRNA(Ile)_C21H32N6O11PR(C5H8O6PR)n  (cytosol)
   Genes: PAS_chr4_0709

35. L-Lysine:tRNALys ligase (AMP-forming)
   ATP_C10H16N5O13P3 + L-Lysine_C6H14N2O2 + tRNA(Lys)_C10H17O10PR2(C5H8O6PR)n → Diphosphate_P2H4O7 + AMP_C10H14N5O7P + L-Lysyl-tRNA_C16H29N2O11PR2(C5H8O6PR)n  (mitochondrion)
   Genes: PAS_chr1-1_0047

36. L-Lysine:tRNALys ligase (AMP-forming)
   ATP_C10H16N5O13P3 + L-Lysine_C6H14N2O2 + tRNA(Lys)_C10H17O10PR2(C5H8O6PR)n → Diphosphate_P2H4O7 + AMP_C10H14N5O7P + L-Lysyl-tRNA_C16H29N2O11PR2(C5H8O6PR)n  (cytosol)
   Genes: PAS_chr3_0949

37. L-Alanine:tRNA(Ala) ligase (AMP-forming)
   ATP_C10H16N5O13P3 + L-Alanine_C3H7NO2 + tRNA(Ala)_C10H17O10PR2(C5H8O6PR)n → Diphosphate_P2H4O7 + AMP_C10H14N5O7P + L-Alanyl-tRNA_C13H22NO11PR2(C5H8O6PR)n  (cytosol)
   Genes: PAS_chr3_0462

38. L-Alanine:tRNA(Ala) ligase (AMP-forming)
   ATP_C10H16N5O13P3 + L-Alanine_C3H7NO2 + tRNA(Ala)_C10H17O10PR2(C5H8O6PR)n → Diphosphate_P2H4O7 + AMP_C10H14N5O7P + L-Alanyl-tRNA_C13H22NO11PR2(C5H8O6PR)n  (mitochondrion)

39. L-Valine:tRNAVal ligase (AMP-forming)
   ATP_C10H16N5O13P3 + L-Valine_C5H11NO2 + tRNA(Val)_C15H21N5O10PR(C5H8O6PR)n → Diphosphate_P2H4O7 + AMP_C10H14N5O7P + L-Valyl-tRNA(Val)_C20H30N6O11PR(C5H8O6PR)n  (cytosol)
   Genes: PAS_chr3_0754

40. L-Valine:tRNAVal ligase (AMP-forming)
   ATP_C10H16N5O13P3 + L-Valine_C5H11NO2 + tRNA(Val)_C15H21N5O10PR(C5H8O6PR)n → Diphosphate_P2H4O7 + AMP_C10H14N5O7P + L-Valyl-tRNA(Val)_C20H30N6O11PR(C5H8O6PR)n  (mitochondrion)
   Genes: PAS_chr3_0754

41. Asp-tRNA(Asn):L-glutamine amido-ligase (ADP-forming)
   ATP_C10H16N5O13P3 + H2O_H2O + L-Glutamine_C5H10N2O3 + L-Aspartyl-tRNA(Asn)_C14H22NO13PR2(C5H8O6PR)n → ADP_C10H15N5O10P2 + Orthophosphate_H3PO4 + L-Glutamate_C5H9NO4 + L-Asparaginyl-tRNA(Asn)_C14H23N2O12PR2(C5H8O6PR)n  (cytosol)
   Genes: PAS_chr2-1_0400

42. L-Glutamate:tRNA(Glu) ligase (AMP-forming)
   ATP_C10H16N5O13P3 + L-Glutamate_C5H9NO4 + tRNA(Glu)_C15H21N5O10PR(C5H8O6PR)n → Diphosphate_P2H4O7 + AMP_C10H14N5O7P + L-Glutamyl-tRNA(Glu)_C20H28N6O13PR(C5H8O6PR)n  (cytosol)
   Genes: PAS_chr1-4_0598

43. Asp-tRNA(Asn):L-glutamine amido-ligase (ADP-forming)
   ATP_C10H16N5O13P3 + H2O_H2O + L-Glutamine_C5H10N2O3 + L-Aspartyl-tRNA(Asn)_C14H22NO13PR2(C5H8O6PR)n → ADP_C10H15N5O10P2 + Orthophosphate_H3PO4 + L-Glutamate_C5H9NO4 + L-Asparaginyl-tRNA(Asn)_C14H23N2O12PR2(C5H8O6PR)n  (mitochondrion)
   Genes: PAS_chr4_0705

44. L-Glutamate:tRNA(Glu) ligase (AMP-forming)
   ATP_C10H16N5O13P3 + L-Glutamate_C5H9NO4 + tRNA(Glu)_C15H21N5O10PR(C5H8O6PR)n → Diphosphate_P2H4O7 + AMP_C10H14N5O7P + L-Glutamyl-tRNA(Glu)_C20H28N6O13PR(C5H8O6PR)n  (mitochondrion)
   Genes: PAS_chr1-1_0241

45. Glu-tRNA(Gln):L-glutamine amido-ligase(ADP-forming)
   ATP_C10H16N5O13P3 + H2O_H2O + L-Glutamine_C5H10N2O3 + L-Glutamyl-tRNA(Gln)_C20H28N6O13PR(C5H8O6PR)n → ADP_C10H15N5O10P2 + Orthophosphate_H3PO4 + L-Glutamate_C5H9NO4 + Glutaminyl-tRNA_C20H29N7O12PR(C5H8O6PR)n  (cytosol)
   Genes: PAS_chr2-1_0400

46. Glu-tRNA(Gln):L-glutamine amido-ligase(ADP-forming)
   ATP_C10H16N5O13P3 + H2O_H2O + L-Glutamine_C5H10N2O3 + L-Glutamyl-tRNA(Gln)_C20H28N6O13PR(C5H8O6PR)n → ADP_C10H15N5O10P2 + Orthophosphate_H3PO4 + L-Glutamate_C5H9NO4 + Glutaminyl-tRNA_C20H29N7O12PR(C5H8O6PR)n  (mitochondrion)
   Genes: PAS_chr4_0705

47. tRNA-uridine uracilmutase
   tRNA_C10H17O10PR2(C5H8O6PR)n ⇌ tRNAP  (mitochondrion)
   Genes: PAS_chr2-1_0777 or PAS_chr4_0178 or PAS_chr2-1_0090

48. S-Adenosyl-L-methionine:tRNA guanine N2-methyltransferase
   tRNA(Ala)_C10H17O10PR2(C5H8O6PR)n + S-Adenosyl-L-methionine_C15H22N6O5S ⇌ S-Adenosyl-L-homocysteine_C14H20N6O5S + tRNA containing N2-methylguanine_C11H16N5O8P(C5H8O6PR)n(C5H8O6PR)n  (mitochondrion)
   Genes: PAS_chr2-1_0090

49. L-Arginyl-tRNA:protein arginyltransferase
   Protein_C2H4NO2R(C2H2NOR)n + L-Arginyl-tRNA(Arg)_C21H33N9O11PR(C5H8O6PR)n → tRNA(Arg)_C15H21N5O10PR(C5H8O6PR)n + L-Arginyl-protein_C8H16N5O3R(C2H2NOR)n  (cytosol)
   Genes: PAS_chr4_0401

50. L-Arginine:tRNA(Arg) ligase (AMP-forming)
   ATP_C10H16N5O13P3 + L-Arginine_C6H14N4O2 + tRNA(Arg)_C15H21N5O10PR(C5H8O6PR)n → Diphosphate_P2H4O7 + AMP_C10H14N5O7P + L-Arginyl-tRNA(Arg)_C21H33N9O11PR(C5H8O6PR)n  (cytosol)
   Genes: PAS_chr3_0166

Subsystem: Aminoacyl-tRNA biosynthesis